907.0 (lanl/friendlyNets): genome-scale metabolic model of Megasphaera elsdenii
File 907.0.xml in the GitHub repository lanl/friendlyNets.

The model has 1001 reactions, 991 metabolites and 692 genes. Metabolites by compartment: cytosol 919, extracellular space 72.
The model file names no subsystems; reactions are grouped by the subsystem or pathway that their identifiers have in BiGG, VMH, KEGG or MetaCyc, so a group may be only a fragment of its pathway.

Subsystems (reactions, genes):
- Reactions with no subsystem: 183, 180
- Transport: 80, 78
- Exchange and demand reactions: 75, 0
- Purine metabolism: 58, 42
- Pyrimidine metabolism: 53, 36
- Porphyrin and chlorophyll metabolism: 35, 26
- Fatty acid biosynthesis: 24, 9
- Phenylalanine, tyrosine and tryptophan biosynthesis: 18, 19
- Lipopolysaccharide biosynthesis: 18, 17
- Arginine and proline metabolism: 17, 16
- Nicotinate and nicotinamide metabolism: 17, 18
- Glycine, serine and threonine metabolism: 17, 24
- Cysteine and methionine metabolism: 16, 27
- Glycolysis / Gluconeogenesis: 16, 28
- Folate biosynthesis: 14, 13
- Alanine, aspartate and glutamate metabolism: 14, 30
- Pantothenate and CoA biosynthesis: 13, 10
- Lysine biosynthesis: 13, 9
- Amino sugar and nucleotide sugar metabolism: 13, 10
- Fatty acid elongation: 12, 3
- Pentose and glucuronate interconversions: 11, 11
- Histidine metabolism: 11, 10
- Valine, leucine and isoleucine biosynthesis: 11, 12
- Terpenoid backbone biosynthesis: 11, 7
- Pentose phosphate pathway: 11, 15
- Ubiquinone and other terpenoid-quinone biosynthesis: 11, 13
- Riboflavin metabolism: 9, 5
- Thiamine metabolism: 9, 7
- One carbon pool by folate: 9, 7
- Valine, leucine and isoleucine degradation: 7, 4
- Pyruvate metabolism: 7, 8
- Galactose metabolism: 7, 9
- Peptidoglycan biosynthesis: 6, 4
- Starch and sucrose metabolism: 6, 5
- Glyoxylate and dicarboxylate metabolism: 6, 14
- Propanoate metabolism: 6, 11
- biotin biosynthesis I: 6, 4
- Streptomycin biosynthesis: 5, 7
- Glycerolipid metabolism: 5, 9
- Citrate cycle (TCA cycle): 5, 5
- Fructose and mannose metabolism: 5, 5
- Glycerophospholipid metabolism: 5, 2
- Butanoate metabolism: 5, 6
- Vitamin B6 metabolism: 5, 4
- superpathway of chorismate metabolism: 4, 3
- Methane metabolism: 4, 4
- Nitrogen metabolism: 4, 3
- Fatty Acid Degradation: 4, 7
- Biotin metabolism: 4, 3
- molybdenum cofactor biosynthesis: 4, 5
- Benzoate degradation: 3, 5
- Lysine degradation: 3, 3
- Phenylalanine metabolism: 3, 17
- Carbon fixation in photosynthetic organisms: 3, 6
- D-Glutamine and D-glutamate metabolism: 3, 3
- Glutathione metabolism: 3, 5
- beta-Alanine metabolism: 3, 2
- 6-hydroxymethyl-dihydropterin diphosphate biosynthesis II (Methanocaldococcus): 3, 0
- ubiquinol-8 biosynthesis (eukaryotic): 3, 0
- glycine biosynthesis II: 3, 0
- L-methionine biosynthesis I: 3, 0
- Lipid A-core biosynthesis (E. coli K-12): 2, 2
- Taurine and hypotaurine metabolism: 2, 3
- Sulfur metabolism: 2, 4
- Aminobenzoate degradation: 2, 2
- ATP biosynthesis: 2, 10
- adenosylcobalamin biosynthesis II (aerobic): 2, 1
- D-Alanine metabolism: 2, 2
- long-chain fatty acid activation: 2, 1
- Tryptophan metabolism: 2, 1
- thiazole biosynthesis II (aerobic bacteria): 2, 2
- bis(guanylyl molybdenum cofactor) biosynthesis: 2, 1
- superpathway of (Kdo)2-lipid A biosynthesis: 1, 1
- (aminomethyl)phosphonate degradation: 1, 1
- 2-deoxy-D-glucose 6-phosphate degradation: 1, 1
- poly(ribitol phosphate) wall teichoic acid biosynthesis I (B. subtilis): 1, 1
- Cyanoamino acid metabolism: 1, 1
- L-lysine biosynthesis I: 1, 1
- glycerol degradation I: 1, 1
- catechol degradation to beta-ketoadipate: 1, 1
- Aminoacyl-tRNA biosynthesis: 1, 1
- rubber biosynthesis: 1, 1
- glycerol degradation V: 1, 3
- heterolactic fermentation: 1, 1
- Tyrosine metabolism: 1, 1
- Synthesis and degradation of ketone bodies: 1, 1
- ophiobolin F biosynthesis: 1, 2
- enterobacterial common antigen biosynthesis: 1, 1
- aerobic respiration I (cytochrome c): 1, 2
- Selenocompound metabolism: 1, 1
- L-methionine salvage from L-homocysteine: 1, 1
- Carbon fixation pathways in prokaryotes: 1, 1
- Styrene degradation: 1, 1
- 9-decynoate biosynthesis: 1, 1
- sedoheptulose bisphosphate bypass: 1, 1
- Xylene degradation: 1, 1
- thiamine diphosphate biosynthesis I (E. coli): 1, 1
- cytidylyl molybdenum cofactor biosynthesis: 1, 1
- biotin biosynthesis II: 1, 1
- thiazole biosynthesis I (facultative anaerobic bacteria): 1, 1
- guanylyl molybdenum cofactor biosynthesis: 1, 1
- S-methyl-5'-thioadenosine degradation III: 1, 1
- methylerythritol phosphate pathway I: 1, 1
- glycogen degradation I: 1, 1
- L-lysine degradation VII: 1, 0
- pyridoxal 5'-phosphate biosynthesis II: 1, 0
- adenosylcobalamin biosynthesis I (anaerobic): 1, 0
- superpathway of pentose and pentitol degradation: 1, 0
- mixed acid fermentation: 1, 0

Biomass reaction biomass: 0.00719528 Mn2+ + 0.00309563 glycerol teichoic acid (n=45), linked, unsubstituted + 0.0251172 Phosphatidylglycerol dioctadecanoyl + 0.00309563 Stearoyllipoteichoic acid (n=24), linked, glucose substituted + 0.00719528 Heme + 0.0251172 Stearoylcardiolipin (B. subtilis) + 0.00309563 glycerol teichoic acid (n=45), linked, D-ala substituted + 0.00309563 tcam + 0.00719528 Ca2+ + 0.00309563 Stearoyllipoteichoic acid (n=24), linked, D-alanine substituted + 0.00309563 glycerol teichoic acid (n=45), linked, glucose substituted + 0.0116907 dGTP + 0.00719528 S-Adenosyl-L-methionine + 0.409331 Glycine + 0.176189 L-Phenylalanine + RNA transcription + Protein biosynthesis + 0.00719528 Siroheme + 0.161028 L-Proline + 0.00719528 Calomide + 0.00719528 Tetrahydrofolate + 0.00719528 FAD + 0.0544956 L-Tryptophan + 0.0151845 TTP + 0.0424026 GTP + 0.11104 L-Tyrosine + 0.186842 L-Threonine + 0.00309563 Stearoyllipoteichoic acid (n=24), linked, unsubstituted + 0.267561 L-Alanine + 0.00719528 Sulfate + 0.0261242 CTP + 0.261005 L-Glutamine + 0.0251172 phosphatidylethanolamine dioctadecanoyl + 41.2914 ATP + 0.00719528 NADP + 0.056954 L-Cysteine + 0.00719528 Fe2+ + 0.00719528 BIOT + 0.193398 L-Arginine + 0.00719528 Putrescine + 0.34746 L-Leucine + 0.00719528 UDP-N-acetylglucosamine + 0.00719528 CoA + 0.00719528 ACP + 0.00719528 Spermidine + 0.00309563 Stearoyllipoteichoic acid (n=24), linked, N-acetyl-D-glucosamine + 0.148326 L-Aspartate + 0.00719528 TPP + 0.00719528 Mg + 0.00309563 Bactoprenyl diphosphate + 0.00719528 NAD + DNA replication + 0.261005 L-Glutamate + 0.00309563 Peptidoglycan polymer (n subunits) + 0.0151845 dATP + 0.00719528 FMN + 0.00719528 K+ + 0.216753 L-Serine + 0.00719528 GSH + 0.00719528 Zn2+ + 0.00719528 Menaquinone 8 + 0.307716 L-Valine + 0.148326 L-Asparagine + 41.257 H+ + 0.0819482 L-Histidine + 0.113498 L-Methionine + 0.00719528 Cl- + 0.0116907 dCTP + 0.00719528 Riboflavin + 0.270429 L-Isoleucine + 0.0282247 UTP + 0.00719528 5-Methyltetrahydrofolate + 0.00719528 fe3 + 0.323695 L-Lysine + 0.00719528 10-Formyltetrahydrofolate + 0.00719528 Ubiquinone-8 + 0.00719528 Co2+ + 0.00719528 Cu2+ + 0.00719528 Pyridoxal phosphate + 0.00719528 2-Demethylmenaquinone 8 => Biomass + 0.00719528 Cobinamide + 41.2498 Phosphate + 0.00719528 apo-ACP + 0.00719528 Dimethylbenzimidazole + 41.257 ADP + 0.0123825 Peptidoglycan polymer (n-1 subunits) + 45.354 H2O + 0.184897 PPi